Cardiolipin Biosynthesis CL(12:0/a-15:0/a-17:0/19:0) (SMP0266631)

Organism: Mus musculus
Category: Metabolite Pathway / Metabolic

Description
Cardiolipin (CL) is an important component of the inner mitochondrial membrane where it constitutes about 20% of the total lipid composition. It is essential for the optimal function of numerous enzymes that are involved in mitochondrial energy metabolism (Wikipedia). Cardiolipin biosynthesis occurs mainly in the mitochondria, but there also exists an alternative synthesis route for CDP-diacylglycerol that takes place in the endoplasmic reticulum. This second route may supplement this pathway. All membrane-localized enzymes are coloured dark green in the image. First, dihydroxyacetone phosphate (or glycerone phosphate) from glycolysis is used by the cytosolic enzyme glycerol-3-phosphate dehydrogenase [NAD(+)] to synthesize sn-glycerol 3-phosphate. Second, the mitochondrial outer membrane enzyme glycerol-3-phosphate acyltransferase esterifies an acyl-group to the sn-1 position of sn-glycerol 3-phosphate to form 1-acyl-sn-glycerol 3-phosphate (lysophosphatidic acid or LPA). Third, the enzyme 1-acyl-sn-glycerol-3-phosphate acyltransferase converts LPA into phosphatidic acid (PA or 1,2-diacyl-sn-glycerol 3-phosphate) by esterifying an acyl-group to the sn-2 position of the glycerol backbone. PA is then transferred to the inner mitochondrial membrane to continue cardiolipin synthesis. Fourth, magnesium-dependent phosphatidate cytidylyltransferase catalyzes the conversion of PA into CDP-diacylglycerol. Fifth, CDP-diacylglycerol--glycerol-3-phosphate 3-phosphatidyltransferase synthesizes phosphatidylglycerophosphate (PGP). Sixth, phosphatidylglycerophosphatase and protein-tyrosine phosphatase dephosphorylates PGP to form phosphatidylglycerol (PG). Last, cardiolipin synthase catalyzes the synthesis of cardiolipin by transferring a phosphatidyl group from a second CDP-diacylglycerol to PG. It requires a divalent metal cation cofactor.

References
PMID 3027100, PMID 3755721, PMID 3015943, PMID 1721057, PMID 16682971, PMID 16141072